Peptidoglycan biosynthesis in Desulfovibrio piezophilus (strain DSM 21447 / JCM 15486 / C1TLV30)
Subsystem of Path2Models BMID000000142056, a genome-scale metabolic model of Desulfovibrio piezophilus (strain DSM 21447 / JCM 15486 / C1TLV30). It holds 14 reactions and 10 genes.
The model assigns no subsystems; reactions are grouped by the KEGG pathway of their KEGG reaction, so a group may be only a fragment of its pathway. Arrows are two-way because the pipeline did not curate directions.

reaction | equation | compartment | EC | gene rule | PMID
MNXR5251_i: UDP-N-acetylmuramoyl-L-alanyl-D-glutamyl-meso-2,6-diaminoheptanedioate:D-alanyl-D-alanine ligase(ADP-forming) | H(+) + UDP-N-acetylmuramoyl-L-alanyl-D-glutamyl-6-carboxy-L-lysyl-D-alanyl-D-alanine + ADP + phosphate <=> UDP-N-acetylmuramoyl-L-alanyl-D-gamma-glutamyl-meso-2,6-diaminoheptanedioate(4-) + ATP + D-alanyl-D-alanine | intracellular | 6.3.2.10, 6.3.2.15 | BN4_11596 | -
MNXR614_i: D-alanine:D-alanine ligase (ADP-forming) | H(+) + D-alanyl-D-alanine + ADP + phosphate <=> 2 D-alanine zwitterion + ATP | intracellular | 6.3.2.4 | BN4_20442 | -
MNXR56012_i: UDP-N-acetylmuramoyl-L-alanyl-D-glutamyl-L-lysine:alanyl-D-alanine ligase (ADP-forming) | H(+) + ADP + UDP-N-acetyl-alpha-D-muramoyl-L-alanyl-gamma-D-glutamyl-L-lysyl-D-alanyl-D-alanine + phosphate <=> ATP + D-alanyl-D-alanine + UDP-N-acetylmuramoyl-L-alanyl-D-gamma-glutamyl-L-lysine(3-) | intracellular | 6.3.2.10 | BN4_11596 | -
MNXR5186_i: UDP-N-acetylmuramoyl-L-alanyl-D-glutamate:(L)-meso-2,6-diaminoheptanedioate gamma-ligase (ADP-forming) | H(+) + UDP-N-acetylmuramoyl-L-alanyl-D-gamma-glutamyl-meso-2,6-diaminoheptanedioate(4-) + ADP + phosphate <=> ATP + meso-2,6-diaminopimelic acid dizwitterion + UDP-N-acetylmuramoyl-L-alanyl-D-glutamate(4-) | intracellular | 6.3.2.13 | BN4_11595 | -
MNXR5205_i: UDP-N-acetylmuramoyl-L-alanine:D-glutamate ligase(ADP-forming) | H(+) + ADP + phosphate + UDP-N-acetylmuramoyl-L-alanyl-D-glutamate(4-) <=> UDP-N-acetylmuramoyl-L-alaninate(3-) + ATP + D-glutamate | intracellular | 6.3.2.9 | BN4_11598 | -
MNXR55986_i: UDP-N-acetylmuramate:L-alanine ligase (ADP-forming) | H(+) + UDP-N-acetylmuramoyl-L-alaninate(3-) + ADP + phosphate <=> ATP + L-alanine zwitterion + UDP-N-acetyl-alpha-D-muramate | intracellular | 6.3.2.8 | BN4_11601 | -
MNXR56251_i: UDP-N-acetylmuramate:NADP+ oxidoreductase | H(+) + NADH(2-) + UDP-N-acetyl-3-O-(1-carboxylatovinyl)-alpha-D-glucosamine <=> UDP-N-acetyl-alpha-D-muramate + NAD(+) | intracellular | 1.1.1.158 | BN4_11602 | -
MNXR55988_i: UDP-N-acetylmuramate:NADP+ oxidoreductase | H(+) + UDP-N-acetyl-3-O-(1-carboxylatovinyl)-alpha-D-glucosamine + NADPH <=> NADP(+) + UDP-N-acetyl-alpha-D-muramate | intracellular | 1.1.1.158 | BN4_11602 | -
MNXR56541_i: undecaprenyl-diphosphate phosphohydrolase | H2O + Undecaprenyl diphosphate <=> H(+) + ditrans,octacis-undecaprenyl phosphate + phosphate | intracellular | 3.6.1.27 | BN4_10431 | -
MNXR59903_i: UDPMurAc(oyl-L-Ala-D-gamma-Glu-L-Lys-D-Ala-D-Ala):undecaprenyl-phosphate phospho-N-acetylmuramoyl-pentapeptide-transferase | undecaprenyldiphosphonato-N-acetylmuramoyl-L-alanyl-D-gamma-glutamyl-L-lysyl-D-alanyl-D-alanine + UMP(2-) <=> UDP-N-acetyl-alpha-D-muramoyl-L-alanyl-gamma-D-glutamyl-L-lysyl-D-alanyl-D-alanine + ditrans,octacis-undecaprenyl phosphate | intracellular | 2.7.8.13 | BN4_11597 | -
MNXR36199_i: UDP-N-acetylmuramoyl-L-alanyl-gamma-D-glutamyl-meso-2,6-diaminopimeloyl-D-alanyl-D-alanine:undecaprenyl-phosphate phospho-N-acetylmuramoyl-pentapeptide-transferase | UDP-N-acetylmuramoyl-L-alanyl-D-glutamyl-6-carboxy-L-lysyl-D-alanyl-D-alanine + ditrans,octacis-undecaprenyl phosphate <=> N-acetylmuramoyl-L-alanyl-D-glutamyl-meso-2,6-diaminopimelyl-D-alanyl-D-alanine-diphosphoundecaprenol + UMP(2-) | intracellular | 2.7.8.13 | BN4_11597 | -
MNXR55985_i: UDP-N-acetyl-D-glucosamine:undecaprenyl-diphospho-N-acetylmuramoyl-L-alanyl-gamma-D-glutamyl-meso-2,6-diaminopimeloyl-D-alanyl-D-alanine 4-beta-N-acetylglucosaminlytransferase | H(+) + N-acetylmuramoyl-L-alanyl-D-glutamyl-meso-2,6-diaminopimelyl-D-alanyl-D-alanine-diphosphoundecaprenyl-N-acetylglucosamine + UDP <=> N-acetylmuramoyl-L-alanyl-D-glutamyl-meso-2,6-diaminopimelyl-D-alanyl-D-alanine-diphosphoundecaprenol + UDP-N-acetyl-alpha-D-glucosamine(2-) | intracellular | 2.4.1.227 | BN4_11600 | -
MNXR55980_i: Phosphoenolpyruvate:UDP-N-acetyl-D-glucosamine 1-carboxyvinyl-transferase | UDP-N-acetyl-alpha-D-glucosamine(2-) + phosphoenolpyruvate <=> UDP-N-acetyl-3-O-(1-carboxylatovinyl)-alpha-D-glucosamine + phosphate | intracellular | 2.5.1.7 | BN4_20258 | -
MNXR55984_i: UDP-N-acetyl-D-glucosamine:N-acetyl-alpha-D-muramyl(oyl-L-Ala-gamma-D-Glu-L-Lys-D-Ala-D-Ala)-diphosphoundecaprenol 4-beta-N-acetylglucosaminlytransferase | H(+) + undecaprenyldiphosphonato-N-acetyl-(N-acetylglucosaminyl)muramoyl-L-alanyl-gamma-D-glutamyl-L-lysyl-D-alanyl-D-alanine + UDP <=> undecaprenyldiphosphonato-N-acetylmuramoyl-L-alanyl-D-gamma-glutamyl-L-lysyl-D-alanyl-D-alanine + UDP-N-acetyl-alpha-D-glucosamine(2-) | intracellular | 2.4.1.227 | BN4_11600 | -